De Novo Triacylglycerol Biosynthesis TG(18:1(11Z)/20:0/20:4(5Z,8Z,11Z,14Z)) (SMP0096122, PW097145)

Organism: Drosophila melanogaster
Category: Metabolic

Summary:
A triglyceride (TG, triacylglycerol, TAG, or triacylglyceride) is an ester derived from glycerol and three fatty acids. Triglycerides are the main constituents of body fat in humans and other animals, as well as vegetable fat (Wikipedia). De novo biosynthesis of triglycerides is also known as the phosphatidic acid pathway. All membrane-localized enzymes are coloured dark green in the image. First, dihydroxyacetone phosphate (or glycerone phosphate) from glycolysis is used by the cytoplasmic enzyme glycerol-3-phosphate dehydrogenase [NAD(+)] to synthesize sn-glycerol 3-phosphate. Second, the mitochondrial outer membrane enzyme glycerol-3-phosphate acyltransferase esterifies an acyl-group to the sn-1 position of sn-glycerol 3-phosphate to form 1-acyl-sn-glycerol 3-phosphate (lysophosphatidic acid or LPA). The next three steps are localized to the endoplasmic reticulum membrane. The enzyme 1-acyl-sn-glycerol-3-phosphate acyltransferase converts LPA into phosphatidic acid (1,2-diacyl-sn-glycerol 3-phosphate) by esterifying an acyl-group to the sn-2 position of the glycerol backbone. Next, phosphatidate phosphatase catalyzes the conversion of phosphatidic acid into diacylglycerol. Last, the enzyme diacylglycerol O-acyltransferase synthesizes triacylglycerol from diacylglycerol and a fatty acyl-CoA.

Reactions and transport:
1. NADH + Dihydroxyacetone phosphate + Hydrogen Ion => NAD + Glycerol 3-phosphate; catalysed by Glycerol-3-phosphate dehydrogenase [NAD(+)], cytoplasmic (Gpdh)
2. Glycerol 3-phosphate + cis-Vaccenoyl-CoA => Coenzyme A + LPA(18:1(11Z)/0:0); catalysed by BcDNA.GH07066 (mino)
3. Transport: LPA(18:1(11Z)/0:0) [Mitochondrial Outer Membrane] => LPA(18:1(11Z)/0:0) [Endoplasmic Reticulum Membrane]
4. Eicosanoyl-CoA + LPA(18:1(11Z)/0:0) => Coenzyme A + PA(18:1(11Z)/20:0); catalysed by 1-acyl-sn-glycerol-3-phosphate acyltransferase (Agpat1)
5. Water + PA(18:1(11Z)/20:0) => DG(18:1(11Z)/20:0/0:0) + Phosphate; catalysed by Phosphatidate phosphatase (wun)
6. DG(18:1(11Z)/20:0/0:0) + Arachidonyl-CoA => Coenzyme A + TG(18:1(11Z)/20:0/20:4(5Z,8Z,11Z,14Z)); catalysed by O-acyltransferase (CG8112)

Linked pathways:
Glycolysis via Dihydroxyacetone phosphate

Proteins:
Putative phosphatidate phosphatase (wun, Q9V576); BcDNA.GH07066 (mino, Q9Y137); O-acyltransferase (CG8112, Q8MYW9); 1-acyl-sn-glycerol-3-phosphate acyltransferase (Agpat1, Q9VYJ4); Glycerol-3-phosphate dehydrogenase [NAD(+)], cytoplasmic (Gpdh, Q9VML0)

Metabolites:
Arachidonyl-CoA; Coenzyme A; DG(18:1(11Z)/20:0/0:0); Dihydroxyacetone phosphate; Eicosanoyl-CoA; Glycerol 3-phosphate; Hydrogen Ion; LPA(18:1(11Z)/0:0); NAD; NADH; PA(18:1(11Z)/20:0); Phosphate; TG(18:1(11Z)/20:0/20:4(5Z,8Z,11Z,14Z)); Water; cis-Vaccenoyl-CoA